Path2Models BMID000000142379: Propanoate metabolism
Organism: Pan paniscus
21 reactions and 27 genes.
The model assigns no subsystems; reactions are grouped by the KEGG pathway of their KEGG reaction, so a group may be only a fragment of its pathway. Arrows are two-way because the pipeline did not curate directions.

1. Acetyl-CoA:acetyl-CoA C-acetyltransferase, EC 2.3.1.16, 2.3.1.9
   CoA + acetoacetyl-CoA(4-) <=> 2 acetyl-CoA(4-)  (intracellular)
   Genes: ACAT1 or ACAT2

2. malonyl-CoA carboxy-lyase (acetyl-CoA-forming), EC 4.1.1.9
   H(+) + malonyl-CoA(5-) <=> CO(2) + acetyl-CoA(4-)  (intracellular)
   Genes: MLYCD

3. 3-Oxopropanoate:NAD+ oxidoreductase (decarboxylating, CoA-acetylating), EC 1.2.1.-, 1.2.1.18, 1.2.1.27
   CoA + 3-oxopropanoate + NAD(+) <=> NADH(2-) + CO(2) + acetyl-CoA(4-)  (intracellular)
   Genes: ALDH6A1

4. 3-Oxopropanoate:NADP+ oxidoreductase (decarboxylating, CoA-acetylating), EC 1.2.1.-, 1.2.1.18
   CO(2) + acetyl-CoA(4-) + NADPH <=> CoA + 3-oxopropanoate + NADP(+)  (intracellular)
   Genes: ALDH6A1

5. beta-alanine:2-oxoglutarate aminotransferase, EC 2.6.1.19, 2.6.1.55
   3-oxopropanoate + L-glutamate <=> beta-alanine zwitterion + 2-oxoglutarate  (intracellular)
   Genes: ABAT

6. L-Alanine:3-oxopropanoate aminotransferase, EC 2.6.1.18
   3-oxopropanoate + L-alanine zwitterion <=> beta-alanine zwitterion + pyruvate  (intracellular)
   Genes: ABAT

7. 3-oxopropanoate:NADP+ oxidoreductase (CoA-malonylating), EC 1.2.1.-, 1.2.1.18, 1.2.1.75
   H(+) + malonyl-CoA(5-) + NADPH <=> CoA + 3-oxopropanoate + NADP(+)  (intracellular)
   Genes: ALDH6A1

8. Acetyl-CoA:carbon-dioxide ligase (ADP-forming), EC 6.4.1.2
   H(+) + malonyl-CoA(5-) + ADP + phosphate <=> acetyl-CoA(4-) + ATP + bicarbonate  (intracellular)
   Genes: ACACA or ACACB

9. Propanoyl-CoA:carbon-dioxide ligase (ADP-forming), EC 6.4.1.3
   H(+) + (S)-methylmalonyl-CoA(5-) + ADP + phosphate <=> ATP + bicarbonate + propionyl-CoA(4-)  (intracellular)
   Genes: PCCB or PCCA

10. (S)-Methylmalonate semialdehyde:NAD+ oxidoreductase (CoA-propanoylating), EC 1.2.1.27
   CoA + NAD(+) + (S)-methylmalonate semialdehyde <=> NADH(2-) + CO(2) + propionyl-CoA(4-)  (intracellular)
   Genes: ALDH6A1

11. 3-Oxopropanoate:NAD+ oxidoreductase (decarboxylating, CoA-acetylating), EC 1.2.1.18
   H(+) + NADH(2-) + (R)-methylmalonyl-CoA(5-) <=> CoA + NAD(+) + (S)-methylmalonate semialdehyde  (intracellular)
   Genes: ALDH6A1

12. 2-Hydroxybutyrate:NAD+ oxidoreductase, EC 1.1.1.27
   H(+) + NADH(2-) + 2-oxobutanoate <=> 2-hydroxybutyrate + NAD(+)  (intracellular)
   Genes: LDHB or LDHAL6B or LDHA or LDHC or LDHAL6A

13. Propionyladenylate:CoA propionyltransferase, EC 6.2.1.1, 6.2.1.17
   H(+) + AMP + propionyl-CoA(4-) <=> CoA + propanoyl-AMP(1-)  (intracellular)
   Genes: ACSS3 or ACSS1 or ACSS2

14. ATP:propanoate adenylyltransferase, EC 2.8.3.1, 6.2.1.1, 6.2.1.17
   H(+) + ATP + propionate <=> diphosphate(3-) + propanoyl-AMP(1-)  (intracellular)
   Genes: ACSS3 or ACSS1 or ACSS2

15. Propanoyl-CoA:(acceptor) 2,3-oxidoreductase, EC 1.3.8.7, 1.3.99.3
   Electron-transferring flavoprotein + propionyl-CoA(4-) <=> a reduced electron-transfer flavoprotein + acryloyl-CoA(4-)  (intracellular)
   Genes: ACADM

16. 3-Hydroxypropionyl-CoA hydro-lyase, EC 4.2.1.116, 4.2.1.17
   H2O + acryloyl-CoA(4-) <=> 3-hydroxypropanoyl-CoA(4-)  (intracellular)
   Genes: HADHA or EHHADH or ECHS1

17. R03158, EC 3.1.2.4
   H(+) + CoA + 3-hydroxypropanoate <=> 3-hydroxypropanoyl-CoA(4-) + H2O  (intracellular)
   Genes: HIBCH

18. Succinate:CoA ligase (ADP-forming), EC 6.2.1.4, 6.2.1.5
   ADP + phosphate + succinyl-CoA(5-) <=> CoA + succinate(2-) + ATP  (intracellular)
   Genes: SUCLA2 or SUCLG2 or SUCLG1

19. Succinate:CoA ligase (GDP-forming), EC 6.2.1.4
   H(+) + CoA + succinate(2-) + GTP <=> GDP(2-) + phosphate + succinyl-CoA(5-)  (intracellular)
   Genes: SUCLA2 or SUCLG2 or SUCLG1

20. (R)-Methylmalonyl-CoA CoA-carbonylmutase, EC 5.4.99.2
   succinyl-CoA(5-) <=> (R)-methylmalonyl-CoA(5-)  (intracellular)
   Genes: MMUT

21. Methylmalonyl-CoA epimerase, EC 5.1.99.1
   (R)-methylmalonyl-CoA(5-) <=> (S)-methylmalonyl-CoA(5-)  (intracellular)
   Genes: MCEE